Cardiolipin Biosynthesis CL(i-12:0/i-15:0/a-25:0/a-25:0) (SMP0052127, PW053035)

Organism: Homo sapiens
Category: Disease

Steps
1. NADH + Dihydroxyacetone phosphate + Hydrogen Ion => NAD + Glycerol 3-phosphate; enzyme: Glycerol-3-phosphate dehydrogenase [NAD(+)], cytoplasmic (GPD1)
2. Isododecanoyl-CoA + Glycerol 3-phosphate => Coenzyme A + LPA(i-12:0/0:0); enzyme: Glycerol-3-phosphate acyltransferase 1, mitochondrial (GPAM)
3. LPA(i-12:0/0:0) + Isopentadecanoyl-CoA => Coenzyme A + PA(i-12:0/i-15:0); enzyme: 1-acyl-sn-glycerol-3-phosphate acyltransferase epsilon (AGPAT5)
4. Cytidine triphosphate + PA(i-12:0/i-15:0) => Pyrophosphate + CDP-DG(i-12:0/i-15:0); enzyme: Phosphatidate cytidylyltransferase 2 (CDS2); EC 2.7.7.41
5. Glycerol 3-phosphate + CDP-DG(i-12:0/i-15:0) => PGP(i-12:0/i-15:0) + Cytidine monophosphate; enzyme: CDP-diacylglycerol--glycerol-3-phosphate 3-phosphatidyltransferase, mitochondrial (PGS1); EC 2.7.8.5
6. PGP(i-12:0/i-15:0) + Water => PG(i-12:0/i-15:0) + Phosphate; enzyme: Phosphatidylglycerophosphatase and protein-tyrosine phosphatase 1 (PTPMT1)
7. PG(i-12:0/i-15:0) + CDP-DG(a-25:0/a-25:0) => CL(i-12:0/i-15:0/a-25:0/a-25:0) + Cytidine monophosphate; enzyme: Cardiolipin synthase (CRLS1)

Linked pathways
Glycolysis via Dihydroxyacetone phosphate

Proteins
Phosphatidate cytidylyltransferase 2 (CDS2, O95674); Cardiolipin synthase (CRLS1, Q9UJA2); CDP-diacylglycerol--glycerol-3-phosphate 3-phosphatidyltransferase, mitochondrial (PGS1, Q32NB8); Glycerol-3-phosphate acyltransferase 1, mitochondrial (GPAM, Q9HCL2); Glycerol-3-phosphate dehydrogenase [NAD(+)], cytoplasmic (GPD1, P21695); Phosphatidylglycerophosphatase and protein-tyrosine phosphatase 1 (PTPMT1, Q8WUK0); 1-acyl-sn-glycerol-3-phosphate acyltransferase epsilon (AGPAT5, Q9NUQ2)

Metabolites
CDP-DG(a-25:0/a-25:0); CDP-DG(i-12:0/i-15:0); CL(i-12:0/i-15:0/a-25:0/a-25:0); Coenzyme A; Cytidine monophosphate; Cytidine triphosphate; Dihydroxyacetone phosphate; Glycerol 3-phosphate; Hydrogen Ion; Isododecanoyl-CoA; Isopentadecanoyl-CoA; LPA(i-12:0/0:0); NAD; NADH; PA(i-12:0/i-15:0); PG(i-12:0/i-15:0); PGP(i-12:0/i-15:0); Phosphate; Pyrophosphate; Water

Description
Cardiolipin (CL) is an important component of the inner mitochondrial membrane where it constitutes about 20% of the total lipid composition. It is essential for the optimal function of numerous enzymes that are involved in mitochondrial energy metabolism. (Wikipedia) Cardiolipin biosynthesis occurs mainly in the mitochondria, but there also exists an alternative synthesis route for CDP-diacylglycerol that takes place in the endoplasmic reticulum. This second route may supplement this pathway. All membrane-localized enzymes are coloured dark green in the image. First, dihydroxyacetone phosphate (or glycerone phosphate) from glycolysis is used by the cytosolic enzyme glycerol-3-phosphate dehydrogenase [NAD(+)] to synthesize sn-glycerol 3-phosphate. Second, the mitochondrial outer membrane enzyme glycerol-3-phosphate acyltransferase esterifies an acyl-group to the sn-1 position of sn-glycerol 3-phosphate to form 1-acyl-sn-glycerol 3-phosphate (lysophosphatidic acid or LPA). Third, the enzyme 1-acyl-sn-glycerol-3-phosphate acyltransferase converts LPA into phosphatidic acid (PA or 1,2-diacyl-sn-glycerol 3-phosphate) by esterifying an acyl-group to the sn-2 position of the glycerol backbone. PA is then transferred to the inner mitochondrial membrane to continue cardiolipin synthesis. Fourth, magnesium-dependent phosphatidate cytidylyltransferase catalyzes the conversion of PA into CDP-diacylglycerol. Fifth, CDP-diacylglycerol--glycerol-3-phosphate 3-phosphatidyltransferase synthesizes phosphatidylglycerophosphate (PGP). Sixth, phosphatidylglycerophosphatase and protein-tyrosine phosphatase dephosphorylates PGP to form phosphatidylglycerol (PG). Last, cardiolipin synthase catalyzes the synthesis of cardiolipin by transferring a phosphatidyl group from a second CDP-diacylglycerol to PG. It requires a divalent metal cation cofactor. Newly synthesized cardiolipins undergo remodeling, a process carried out by the enzyme tafazzin. A mutated tafazzin gene disrupts this post-synthetic remodeling and causes Barth syndrome (BTHS), an X-linked human disease (PMID: 16973164). BTHS patients seem to lack acyl specificity and consequently, many potential cardiolipin species can exist (PMID: 16226238).

References
PMID 16678169, PMID 21173190, PMID 22409430, PMID 18238778, PMID 16460752, PMID 24549054, PMID 7772607, PMID 14702039, PMID 17974005